Cardiolipin Biosynthesis CL(14:0/14:1(9Z)/14:1(9Z)/20:0) (SMP0007635, PW008493)

Organism: Saccharomyces cerevisiae
Category: Metabolic

Summary:
The biosynthesis of cardiolipin (CL) begins in the endoplasmic reticulum. Glycerone phosphate interacts with an NADPH resulting in the release of NADP and glycerol 3-phosphate. Glycerol 3-phosphate reacts with glycerol-3-phosphate O-acyltransferase resulting in the release of 1-acyl-sn-glycerol 3-phosphate (lysophosphatidic acid or LysoPA). The resulting compound reacts with an acyl-CoA via lysophosphatidate acyltransferase, resulting in the release of a phosphatidic acid (PA or 1,2-diacyl-sn-glycerol 3-phosphate). Phosphatidic acid is transported to the mitochondrial outer membrane. Once in, it gets transported into the mitochondrial inner membrane. The phosphatidic acid reacts with cytidine triphosphate through a phosphatidate cytidyltransferase resulting in the release of a CDP-diacylglycerol (CDP-DG). The resulting compound reacts with a glycerol 3-phosphate through a CDP-diacylglycerol-glycerol-3-phosphate 3-phosphatidyltransferase resulting in the release of cytidine monophosphate and phosphatidylglycerophosphate (PGP). PGP reacts with phosphatidylglycerophosphatase GEP4 resulting in the release of phosphatidylglycerol (PG). PG reacts with a CDP-DG through a cardiolipin synthase resulting in the release of CL and cytidine monophosphate. Cardiolipin remodelling begins with the removal of an acyl chain to form 1-monolysocardiolipin (1-MLCL) via the lipase Cld1p. This is followed by the enzyme Taz1p transferring an acyl chain from a phospholipid (e.g. phosphatidylcholine) to reform cardiolipin.

Proteins:
Glycerol-3-phosphate O-acyltransferase 2 (GPT2, P36148); Glycerol-3-phosphate O-acyltransferase 1 (SCT1, P32784); acyl-CoA:lyso-phospholipid acyltransferase (ALE1, Q08548); Probable 1-acyl-sn-glycerol-3-phosphate acyltransferase (SLC1, P33333); Lipase 4 (TGL4, P36165); Lysophosphatidic acid:oleoyl-CoA acyltransferase 1 (LOA1, Q06508); Lipase 5 (TGL5, Q12043); CDP-diacylglycerol--glycerol-3-phosphate 3-phosphatidyltransferase (PGS1, P25578); Phosphatidate cytidylyltransferase, mitochondrial (TAM41, P53230); Phosphatidylglycerophosphatase GEP4, mitochondrial (GEP4, P38812); Protein UPS1, mitochondrial (UPS1, Q05776); Mitochondrial distribution and morphology protein 34 (MDM34, P53083); Phosphatidate cytidylyltransferase (CDS1, P38221); Mitochondrial distribution and morphology protein 35 (MDM35, O60200); Maintenance of mitochondrial morphology protein 1 (MMM1, P41800); Mitochondrial distribution and morphology protein 10 (MDM10, P18409); Mitochondrial distribution and morphology protein 12 (MDM12, Q92328); Cardiolipin synthase (CMP-forming) (CRD1, Q07560); lipase Cldp1 (CENPK1137D_3078, N1P9W4); transacylase Taz1p (CENPK1137D_1833, N1NWI7)

Metabolites:
(2E)-Hexadecenoyl-CoA; 1-MLCL(0:0/14:0/14:1(9Z)/14:1(9Z)); 1-palmitoylglycerol 3-phosphate; 2-MLCL(14:0/14:1(9Z)/14:1(9Z)/0:0); CDP-DG(14:0/14:1(9Z)); CDP-DG(14:1(9Z)/20:0); CL(14:0/14:1(9Z)/14:1(9Z)/20:0); Coenzyme A; Cytidine monophosphate; Cytidine triphosphate; Glycerol 3-phosphate; Glycerone phosphate; Hydrogen Ion; NADP; NADPH; PA(14:0/14:1(9Z)); PG(16:0/16:0); PGP(16:0/16:0); Palmityl-CoA; Phosphate; Pyrophosphate; Water

Reactions and transport:
1. Hydrogen Ion + Glycerone phosphate + NADPH => NADP + Glycerol 3-phosphate
2. (2E)-Hexadecenoyl-CoA + Glycerol 3-phosphate => Coenzyme A + 1-palmitoylglycerol 3-phosphate; catalyst: Glycerol-3-phosphate O-acyltransferase (GPT2, SCT1)
3. Palmityl-CoA + 1-palmitoylglycerol 3-phosphate => Coenzyme A + PA(14:0/14:1(9Z)); catalyst: oleoyl-CoA: lysophosphatidate acyltransferase (LOA1, ALE1, TGL4, SLC1, TGL5)
4. Transport: PA(14:0/14:1(9Z)) [Mitochondrial Outer Membrane] => PA(14:0/14:1(9Z)) [Inner Membrane]; transporter: Ups1/Mdm35p heterodimer (UPS1, MDM35)
5. Transport: PA(14:0/14:1(9Z)) [Endoplasmic Reticulum] => PA(14:0/14:1(9Z)) [Mitochondrial Outer Membrane]; transporter: ERMES COMPLEX (MMM1, MDM12, MDM10, MDM34)
6. PA(14:0/14:1(9Z)) + Cytidine triphosphate + Hydrogen Ion => CDP-DG(14:0/14:1(9Z)) + Pyrophosphate; catalyst: Phosphatidate cytidylyltransferase (CDS1, TAM41); EC 2.7.7.41
7. CDP-DG(14:0/14:1(9Z)) + Glycerol 3-phosphate => Cytidine monophosphate + PGP(16:0/16:0) + Hydrogen Ion; catalyst: CDP-diacylglycerol--glycerol-3-phosphate 3-phosphatidyltransferase (PGS1); EC 2.7.8.5
8. Water + PGP(16:0/16:0) => PG(16:0/16:0) + Phosphate; catalyst: Phosphatidylglycerophosphatase GEP4, mitochondrial (GEP4); EC 3.1.3.27
9. PG(16:0/16:0) + CDP-DG(14:1(9Z)/20:0) => Cytidine monophosphate + Hydrogen Ion + CL(14:0/14:1(9Z)/14:1(9Z)/20:0); catalyst: Cardiolipin synthase (CMP-forming) (CRD1); EC 2.7.8.41
10. CL(14:0/14:1(9Z)/14:1(9Z)/20:0) => CL(14:0/14:1(9Z)/14:1(9Z)/20:0) (the change is not specified)
11. CL(14:0/14:1(9Z)/14:1(9Z)/20:0) => 1-MLCL(0:0/14:0/14:1(9Z)/14:1(9Z)); catalyst: lipase Cldp1 (CENPK1137D_3078)
12. 1-MLCL(0:0/14:0/14:1(9Z)/14:1(9Z)) => 2-MLCL(14:0/14:1(9Z)/14:1(9Z)/0:0)
13. 2-MLCL(14:0/14:1(9Z)/14:1(9Z)/0:0) => 2-MLCL(14:0/14:1(9Z)/14:1(9Z)/0:0) (the change is not specified)
14. 2-MLCL(14:0/14:1(9Z)/14:1(9Z)/0:0) => CL(14:0/14:1(9Z)/14:1(9Z)/20:0); catalyst: transacylase Taz1p (CENPK1137D_1833)